One subsystem of AGORA2 Escherichia coli 96 0107, a genome-scale metabolic model of Escherichia coli 96 0107, version 2.01: 32 reactions and 35 genes.

1. acyl-CoA dehydrogenase (Isobutiryl-CoA), EC 1.3.8.1
   2 isobutyryl-CoA(4-) + O2 => 2 2-Methylprop-2-enoyl-CoA + 2 Water  (cytosol)
   Genes: BD89_RS11740

2. (2S)-alpha-Leucine 2,3-aminomutase
   L-leucine <=> (3R)-beta-Leucine  (cytosol)
   Genes: BD89_RS09970

3. dihydroxy-acid dehydratase (2,3-dihydroxy-3-methylbutanoate), EC 4.2.1.9
   (R)-2,3-Dihydroxy-3-methylbutanoate => 3-methyl-2-oxobutanoate + Water  (cytosol)
   Genes: 1005415.3.4692.peg

4. 3-methyl-2-oxobutanoate synthase, EC 2.3.3.13, 4.1.3.12
   3-Carboxy-3-hydroxy-4-methylpentanoate + Coenzyme A + proton <=> 3-methyl-2-oxobutanoate + Acetyl-CoA + Water  (cytosol)
   Genes: 1005415.3.294.peg

5. Valine Transaminase, EC 2.6.1.42, 2.6.1.6
   2-Oxoglutarate + L-valine <=> 3-methyl-2-oxobutanoate + L-glutamate  (cytosol)
   Genes: 1005415.3.4691_18.peg

6. Valine-pyruvate aminotransferase, reversible, EC 2.6.1.66
   Pyruvate + L-valine <=> 3-methyl-2-oxobutanoate + L-alanine  (cytosol)
   Genes: 1005415.3.4452.peg

7. Isoleucine Transaminase, EC 2.6.1.42
   2-Oxoglutarate + L-isoleucine <=> 3-methyl-2-oxopentanoate + L-glutamate  (cytosol)
   Genes: 1005415.3.4691_18.peg

8. 2-oxoisovalerate dehydrogenase (acylating; 3-methyl-2-oxopentanoate), EC 1.2.1.25
   3-methyl-2-oxopentanoate + Coenzyme A + Nicotinamide adenine dinucleotide => 2-methylbutanoyl-CoA(4-) + Carbon dioxide + Nicotinamide adenine dinucleotide - reduced  (cytosol)

9. (S)-2-methylbutanoyl-CoA:oxygen 2,3-oxidoreductase, EC 1.3.8.1
   2 2-methylbutanoyl-CoA(4-) + O2 => 2 2-methylcrotonoyl-CoA(4-) + 2 Water  (cytosol)
   Genes: BD89_RS11740

10. Leucine Transaminase, EC 2.6.1.42, 2.6.1.6, 2.6.1.67
   2-Oxoglutarate + L-leucine <=> 4-methyl-2-oxopentanoate + L-glutamate  (cytosol)
   Genes: 1005415.3.4691_18.peg

11. 2-oxoisovalerate dehydrogenase (acylating; 4-methyl-2-oxopentaoate), EC 1.2.1.25
   4-methyl-2-oxopentanoate + Coenzyme A + Nicotinamide adenine dinucleotide <=> Carbon dioxide + Isovaleryl-CoA + Nicotinamide adenine dinucleotide - reduced  (cytosol)

12. 3 hydroxyisobutyrate dehydrogenase, EC 1.1.1.31
   3-hydroxy-2-methylpropanoate + Nicotinamide adenine dinucleotide => 2-methyl-3-oxopropanoate + proton + Nicotinamide adenine dinucleotide - reduced  (cytosol)
   Genes: BD89_RS09610 or BD89_RS02200

13. (2R,3S)-3-methylmalate:NAD+ oxidoreductase
   D-erythro-3-Methylmalate + Nicotinamide adenine dinucleotide => 2-Oxobutanoate + Carbon dioxide + Nicotinamide adenine dinucleotide - reduced  (cytosol)
   Genes: 1005415.3.293.peg

14. (S)-2-Aceto-2-hydroxybutanoate pyruvate-lyase (carboxylating), EC 2.2.1.6
   2-Oxobutanoate + Hydroxy ethyl Thiamin diphosphate <=> (S)-2-Aceto-2-hydroxybutanoate + Thiamine diphosphate  (cytosol)
   Genes: 1005415.3.298_6.peg or 1005415.3.299_7.peg or 1005415.3.4600_7.peg or 1005415.3.4601_6.peg or 1005415.3.4689_6.peg or 1005415.3.4690_7.peg

15. (S)-2-Aceto-2-hydroxybutanoate isomerase, EC 1.1.1.86, 5.4.99.3
   (S)-2-Aceto-2-hydroxybutanoate <=> (R)-3-Hydroxy-3-methyl-2-oxopentanoate  (cytosol)
   Genes: (WP_001301798.1 or BD89_RS02550) or (BD89_RS02550 or WP_001301798.1)

16. (R)-2,3-Dihydroxy-3-methylpentanoate:NADP+ oxidoreductase, EC 1.1.1.86
   (R)-2,3-Dihydroxy-3-methylpentanoate + Nicotinamide adenine dinucleotide phosphate <=> (R)-3-Hydroxy-3-methyl-2-oxopentanoate + proton + Nicotinamide adenine dinucleotide phosphate - reduced  (cytosol)
   Genes: (WP_001301798.1 or BD89_RS02550) or (BD89_RS02550 or WP_001301798.1)

17. ketol-acid reductoisomerase (2-Acetolactate), EC 1.1.1.86
   (S)-2-Aceto-2-hydroxybutanoate + proton + Nicotinamide adenine dinucleotide phosphate - reduced <=> (R)-2,3-Dihydroxy-3-methylpentanoate + Nicotinamide adenine dinucleotide phosphate  (cytosol)
   Genes: 1005415.3.4695.peg

18. Dihydroxy-acid dehydratase (2,3-dihydroxy-3-methylpentanoate), EC 4.2.1.9
   (R)-2,3-Dihydroxy-3-methylpentanoate => 3-methyl-2-oxopentanoate + Water  (cytosol)
   Genes: 1005415.3.4692.peg

19. pyruvatethiamin diphosphate acetaldehydetransferase, EC 2.2.1.6
   proton + Pyruvate + Thiamine diphosphate => Carbon dioxide + Hydroxy ethyl Thiamin diphosphate  (cytosol)
   Genes: ((BD89_RS03000 or BD89_RS02580 or BD89_RS22925) and (BD89_RS22920 or WP_001301948.1 or BD89_RS02575 or BD89_RS03005)) or (BD89_RS22760 or WP_000003820.1) or (WP_000751612.1 or WP_000168421.1)

20. 2-Acetolactate pyruvate-lyase (carboxylating), EC 2.2.1.6
   (S)-2-Acetolactate + Thiamine diphosphate <=> Hydroxy ethyl Thiamin diphosphate + Pyruvate  (cytosol)
   Genes: 1005415.3.298_6.peg or 1005415.3.299_7.peg or 1005415.3.4600_7.peg or 1005415.3.4601_6.peg or 1005415.3.4689_6.peg or 1005415.3.4690_7.peg

21. acetolactate synthase, EC 2.2.1.6
   proton + 2 Pyruvate => (S)-2-Acetolactate + Carbon dioxide  (cytosol)
   Genes: WP_000168421.1 or WP_000751612.1

22. (S)-2-Acetolactate isomerase, EC 5.4.99.3, 1.1.1.86
   (S)-2-Acetolactate <=> 2-Oxo-3-hydroxyisovalerate  (cytosol)
   Genes: 1005415.3.4695.peg

23. ketol-acid reductoisomerase (2,3-dihydroxy-3-methylbutanoate), EC 1.1.1.86
   (R)-2,3-Dihydroxy-3-methylbutanoate + Nicotinamide adenine dinucleotide phosphate <=> 2-Oxo-3-hydroxyisovalerate + proton + Nicotinamide adenine dinucleotide phosphate - reduced  (cytosol)
   Genes: 1005415.3.4695.peg

24. ketol-acid reductoisomerase (2,3-dihydroxy-3-methylbutanoate), EC 1.1.1.86
   (R)-2,3-Dihydroxy-3-methylbutanoate + Nicotinamide adenine dinucleotide phosphate <=> (S)-2-Acetolactate + proton + Nicotinamide adenine dinucleotide phosphate - reduced  (cytosol)
   Genes: 1005415.3.4695.peg

25. Lipoamide synthase, EC 1.2.4.1
   S-Acetyldihydrolipoamide + Thiamine diphosphate => Hydroxy ethyl Thiamin diphosphate + lipoamide  (cytosol)
   Genes: BD89_RS22760 or WP_000003820.1

26. 3-isopropylmalate dehydrogenase (EC 1.1.1.85)
   3-Carboxy-2-hydroxy-4-methylpentanoate + Nicotinamide adenine dinucleotide <=> 3-Carboxy-4-methyl-2-oxopentanoate + proton + Nicotinamide adenine dinucleotide - reduced  (cytosol)
   Genes: 1005415.3.293.peg

27. 2-Oxo-4-methyl-3-carboxypentanoate decarboxylation, EC 1.1.1.85
   3-Carboxy-4-methyl-2-oxopentanoate + proton => 4-methyl-2-oxopentanoate + Carbon dioxide  (cytosol)

28. 3-isopropylmalate dehydratase, EC 4.2.1.33
   3-Carboxy-2-hydroxy-4-methylpentanoate <=> 2-Isopropylmaleate + Water  (cytosol)
   Genes: 1005415.3.291_16.peg or 1005415.3.292_15.peg

29. 2-isopropylmalate hydratase, EC 4.2.1.33
   2-Isopropylmaleate + Water <=> 3-Carboxy-3-hydroxy-4-methylpentanoate  (cytosol)
   Genes: 1005415.3.291_16.peg or 1005415.3.292_15.peg

30. 2-Methylacetyl-CoA thiolase, EC 2.3.1.16
   2-methylacetoacetyl-CoA(4-) + Coenzyme A => Acetyl-CoA + Propanoyl-CoA  (cytosol)
   Genes: BD89_RS02205 or BD89_RS09605

31. Methylmalonyl Coenzyme A Decarboxylase, EC 4.1.1.9
   proton + (S)-methylmalonyl-CoA(5-) => Carbon dioxide + Propanoyl-CoA  (cytosol)
   Genes: BD89_RS06935 or WP_000122080.1

32. (2R,3S)-2-methylmalyl-CoA hydro-lyase (2-methylfumaryl-CoA-forming)
   L-erythro-3-Methylmalyl-CoA <=> Water + proton + Mesaconyl-CoA  (cytosol)
   Genes: BD89_RS09610 or BD89_RS02200

Subsystem: Valine, leucine, and isoleucine metabolism